One subsystem of Lactobacillus reuteri strain KLR4001 (Tjmoutinho/Lactobacillus), a genome-scale metabolic model of Limosilactobacillus reuteri: 3 reactions and 3 genes.
The model file names no subsystems; reactions are grouped by the subsystem or pathway that their identifiers have in BiGG, VMH, KEGG or MetaCyc, so a group may be only a fragment of its pathway.

reaction | equation | compartment | EC | gene rule | PMID
6-Amino-2-oxohexanoate cyclation | 2-Oxo-6-aminocaproate => H2O + H+ + delta1-Piperideine-2-carboxylate | cytosol | - | - | -
D-2,6-Diaminohexanoic acid 5,6-aminomutase | D-Lysine <=> 2,5-Diaminohexanoate | cytosol | 5.4.3.4 | 1598_._303_._peg_._1164 | -
N2-(D-1-carboxylethyl)-L-lysine:NADP+ oxidoreductase (L-lysine-forming) | H2O + NADP + Lysopine <=> NADPH + Pyruvate + L-Lysine + H+ | cytosol | 1.5.1.16 | 1598_._303_._peg_._1008 or 1598_._303_._peg_._1814 | -

Genes: 1598_._303_._peg_._1164, 1598_._303_._peg_._1008, 1598_._303_._peg_._1814

Subsystem: Lysine degradation